2-Oxocarboxylic acid metabolism - Bacillus sp. N1-1
KEGG pathway bacn01210
Organism: Bacillus sp. N1-1 (Prokaryotes > Bacteria > Bacilli > Bacillus)
Genes are placed on KEGG's reference pathway by orthology. The organism may not use every step.
Only part of this genome's gene assignments is listed here.
Class: Pathway map

2-Oxocarboxylic acids, also called 2-oxo acids and alpha-keto acids, are the most elementary set of metabolites that includes pyruvate (2-oxopropanoate), 2-oxobutanoate, oxaloacetate (2-oxosuccinate) and 2-oxoglutarate. This diagram illustrates the architecture of chain extension and modification reaction modules for 2-oxocarboxylic acids. The chain extension module RM001 is a tricarboxylic pathway where acetyl-CoA derived carbon is used to extend the chain length by one. The chain modification modules RM002 (including RM032) and RM033, together with a reductive amination step (RC00006 or RC00036), generate basic and branched-chain amino acids, respectively. The modification module RM030 is used in the biosynthesis of glucosinolates, a class of plant secondary metabolites, for conversion to oxime followed by addition of thio-glucose moiety. Furthermore, the chain extension from 2-oxoadipate to 2-oxosuberate is followed by coenzyme B biosynthesis in methonogenic archaea.

Valine/isoleucine biosynthesis, pyruvate => valine / 2-oxobutanoate => isoleucine (module M00019, complete in this genome):
1) Pyruvate => (S)-2-Acetolactate. (S)-2-Acetolactate + CO2 <=> 2 Pyruvate (R00226, EC 2.2.1.6). Catalysed by acetolactate synthase I/III small subunit: ilvN (GNK04_18265).
2) (S)-2-Acetolactate <=> 3-Hydroxy-3-methyl-2-oxobutanoic acid (R05071, EC 1.1.1.86). Catalysed by ketol-acid reductoisomerase: ilvC (GNK04_18260).
3) 3-Hydroxy-3-methyl-2-oxobutanoic acid => (R)-2,3-Dihydroxy-3-methylbutanoate. (R)-2,3-Dihydroxy-3-methylbutanoate + NADP+ <=> 3-Hydroxy-3-methyl-2-oxobutanoic acid + NADPH + H+ (R04440, EC 1.1.1.86). Catalysed by ketol-acid reductoisomerase: ilvC.
Alternative to steps 2-3: (S)-2-Acetolactate => (R)-2,3-Dihydroxy-3-methylbutanoate. (R)-2,3-Dihydroxy-3-methylbutanoate + NADP+ <=> (S)-2-Acetolactate + NADPH + H+ (R04439, EC 1.1.1.86). Catalysed by ketol-acid reductoisomerase: ilvC.
4) (R)-2,3-Dihydroxy-3-methylbutanoate => 3-Methyl-2-oxobutanoic acid. (R)-2,3-Dihydroxy-3-methylbutanoate <=> 3-Methyl-2-oxobutanoic acid + H2O (R04441, EC 4.2.1.9). Catalysed by dihydroxy-acid dehydratase: ilvD (GNK04_18865).
5) 3-Methyl-2-oxobutanoic acid <=> L-Valine. Reaction R01214.
6) New starting compound: 2-Oxobutanoate => (S)-2-Aceto-2-hydroxybutanoate. Pyruvate + 2-Oxobutanoate <=> (S)-2-Aceto-2-hydroxybutanoate + CO2 (R08648, EC 2.2.1.6). Catalysed by acetolactate synthase I/III small subunit: ilvN.
7) (S)-2-Aceto-2-hydroxybutanoate <=> (R)-3-Hydroxy-3-methyl-2-oxopentanoate (R05069, EC 1.1.1.86). Catalysed by ketol-acid reductoisomerase: ilvC.
8) (R)-3-Hydroxy-3-methyl-2-oxopentanoate => (R)-2,3-Dihydroxy-3-methylpentanoate. (R)-2,3-Dihydroxy-3-methylpentanoate + NADP+ <=> (R)-3-Hydroxy-3-methyl-2-oxopentanoate + NADPH + H+ (R05068, EC 1.1.1.86). Catalysed by ketol-acid reductoisomerase: ilvC.
9) (R)-2,3-Dihydroxy-3-methylpentanoate => (S)-3-Methyl-2-oxopentanoic acid. (R)-2,3-Dihydroxy-3-methylpentanoate <=> (S)-3-Methyl-2-oxopentanoic acid + H2O (R05070, EC 4.2.1.9). Catalysed by dihydroxy-acid dehydratase: ilvD.
10) (S)-3-Methyl-2-oxopentanoic acid <=> L-Isoleucine. Reaction R02199.

Citrate cycle, first carbon oxidation, oxaloacetate => 2-oxoglutarate (module M00010, complete in this genome):
1) Oxaloacetate + Acetyl-CoA => Citrate. Citrate + CoA <=> Acetyl-CoA + H2O + Oxaloacetate (R00351, EC 2.3.3.5). Catalysed by 2-methylcitrate synthase: citZ (GNK04_16195).
2) Citrate => Isocitrate. Reaction R01325 then R01900 or R01324.
3) Isocitrate => 2-Oxoglutarate. Isocitrate + NADP+ <=> Oxalosuccinate + NADPH + H+ (R01899, EC 1.1.1.42). Catalysed by isocitrate dehydrogenase: GNK04_03710. Then: Oxalosuccinate <=> 2-Oxoglutarate + CO2 (R00268, EC 1.1.1.42). Catalysed by isocitrate dehydrogenase: GNK04_03710. Alternatively: Isocitrate + NADP+ <=> 2-Oxoglutarate + CO2 + NADPH + H+ (R00267, EC 1.1.1.42). Catalysed by isocitrate dehydrogenase: GNK04_03710.

Leucine biosynthesis, 2-oxoisovalerate => 2-oxoisocaproate (module M00432, complete in this genome):
1) 3-Methyl-2-oxobutanoic acid + Acetyl-CoA => alpha-Isopropylmalate. Reaction R01213.
2) alpha-Isopropylmalate => (2R,3S)-3-Isopropylmalate. alpha-Isopropylmalate <=> 2-Isopropylmaleate + H2O (R03968, EC 4.2.1.33). Catalysed by 3-isopropylmalate/(R)-2-methylmalate dehydratase large subunit: leuC (GNK04_18245); 3-isopropylmalate/(R)-2-methylmalate dehydratase small subunit: leuD (GNK04_18240). Then: (2R,3S)-3-Isopropylmalate <=> 2-Isopropylmaleate + H2O (R04001, EC 4.2.1.33). Catalysed by 3-isopropylmalate/(R)-2-methylmalate dehydratase large subunit: leuC; 3-isopropylmalate/(R)-2-methylmalate dehydratase small subunit: leuD.
3) (2R,3S)-3-Isopropylmalate => 4-Methyl-2-oxopentanoate. (2R,3S)-3-Isopropylmalate + NAD+ <=> (2S)-2-Isopropyl-3-oxosuccinate + NADH + H+ (R04426, EC 1.1.1.85). Catalysed by 3-isopropylmalate dehydrogenase: leuB (GNK04_18250). Then: 4-Methyl-2-oxopentanoate + CO2 <=> (2S)-2-Isopropyl-3-oxosuccinate (R01652). Non-enzymatic.

Ornithine biosynthesis, glutamate => ornithine (module M00028, partly present):
1) L-Glutamate => N-Acetyl-L-glutamate. Reaction R00259.
2) N-Acetyl-L-glutamate => N-Acetyl-L-glutamate 5-phosphate. ATP + N-Acetyl-L-glutamate <=> ADP + N-Acetyl-L-glutamate 5-phosphate (R02649, EC 2.7.2.8). Catalysed by acetylglutamate kinase: argB (GNK04_11455).
3) N-Acetyl-L-glutamate 5-phosphate => N-Acetyl-L-glutamate 5-semialdehyde. Reaction R03443.
4) N-Acetyl-L-glutamate 5-semialdehyde => N-Acetylornithine. N-Acetylornithine + 2-Oxoglutarate <=> N-Acetyl-L-glutamate 5-semialdehyde + L-Glutamate (R02283, EC 2.6.1.11). Catalysed by acetylornithine/N-succinyldiaminopimelate aminotransferase: GNK04_11460.
5) N-Acetylornithine => L-Ornithine. N-Acetylornithine + H2O <=> Acetate + L-Ornithine (R00669, EC 3.5.1.16). Catalysed by acetylornithine deacetylase: GNK04_10960.

Isoleucine biosynthesis, pyruvate => 2-oxobutanoate (module M00535, partly present):
1) Pyruvate => (R)-2-Methylmalate. Reaction R07399.
2) (R)-2-Methylmalate => 2-Methylmaleate. (R)-2-Methylmalate <=> 2-Methylmaleate + H2O (R03896, EC 4.2.1.35). Catalysed by 3-isopropylmalate/(R)-2-methylmalate dehydratase large subunit: leuC; 3-isopropylmalate/(R)-2-methylmalate dehydratase small subunit: leuD.
3) 2-Methylmaleate => D-erythro-3-Methylmalate. 2-Methylmaleate + H2O <=> D-erythro-3-Methylmalate (R03898, EC 4.2.1.35). Catalysed by 3-isopropylmalate/(R)-2-methylmalate dehydratase large subunit: leuC; 3-isopropylmalate/(R)-2-methylmalate dehydratase small subunit: leuD.
4) D-erythro-3-Methylmalate => 2-Oxobutanoate. 2-Oxobutanoate + CO2 + NADH + H+ <=> D-erythro-3-Methylmalate + NAD+ (R00994, EC 1.1.1.85). Catalysed by 3-isopropylmalate dehydrogenase: leuB.

Further reactions:
4-Phospho-L-aspartate => L-Aspartate 4-semialdehyde. L-Aspartate 4-semialdehyde + Orthophosphate + NADP+ <=> 4-Phospho-L-aspartate + NADPH + H+ (R02291, EC 1.2.1.11). Catalysed by aspartate-semialdehyde dehydrogenase: asd (GNK04_10430).
2-Oxoglutarate => Succinyl-CoA. 2-Oxoglutarate + CoA + NAD+ <=> Succinyl-CoA + CO2 + NADH + H+ (R08549, EC 1.2.1.105). Catalysed by 2-oxoglutarate dehydrogenase E2 component (dihydrolipoamide succinyltransferase): odhB (GNK04_11710).
2-Oxoadipate => Glutaryl-CoA. 2-Oxoadipate + CoA + NAD+ <=> Glutaryl-CoA + CO2 + NADH + H+ (R01933, EC 1.2.1.-). Catalysed by 2-oxoglutarate dehydrogenase E2 component (dihydrolipoamide succinyltransferase): odhB.
2-Oxoadipate <=> L-2-Aminoadipate. L-2-Aminoadipate + 2-Oxoglutarate <=> 2-Oxoadipate + L-Glutamate (R01939, EC 2.6.1.39). Catalysed by 2-aminoadipate transaminase: GNK04_17215.
Pyruvate => Acetyl-CoA. Pyruvate + CoA + NAD+ <=> Acetyl-CoA + CO2 + NADH + H+ (R00209, EC 1.2.1.104). Catalysed by pyruvate dehydrogenase E1 component subunit alpha: pdhA (GNK04_03375), pdhA (GNK04_09485); pyruvate dehydrogenase E2 component (dihydrolipoyllysine-residue acetyltransferase): GNK04_03385, GNK04_04595.
3-Methyl-2-oxobutanoic acid => 2-Methylpropanoyl-CoA. 3-Methyl-2-oxobutanoic acid + CoA + NAD+ <=> 2-Methylpropanoyl-CoA + CO2 + NADH + H+ (R01210, EC 1.2.1.25). Catalysed by 2-oxoisovalerate dehydrogenase E1 component subunit alpha: GNK04_14255.
(S)-3-Methyl-2-oxopentanoic acid => (S)-2-Methylbutanoyl-CoA. (S)-3-Methyl-2-oxopentanoic acid + CoA + NAD+ <=> (S)-2-Methylbutanoyl-CoA + CO2 + NADH + H+ (R03171, EC 1.2.1.25). Catalysed by 2-oxoisovalerate dehydrogenase E1 component subunit alpha: GNK04_14255.
alpha-Isopropylmalate => (2R,3S)-3-Isopropylmalate. (2R,3S)-3-Isopropylmalate <=> alpha-Isopropylmalate (R10170, EC 4.2.1.33). Catalysed by 3-isopropylmalate/(R)-2-methylmalate dehydratase large subunit: leuC; 3-isopropylmalate/(R)-2-methylmalate dehydratase small subunit: leuD.
(2R,3S)-3-Isopropylmalate => 4-Methyl-2-oxopentanoate. (2R,3S)-3-Isopropylmalate + NAD+ <=> 4-Methyl-2-oxopentanoate + CO2 + NADH + H+ (R10052, EC 1.1.1.85). Catalysed by 3-isopropylmalate dehydrogenase: leuB.
4-Methyl-2-oxopentanoate => 3-Methylbutanoyl-CoA. 4-Methyl-2-oxopentanoate + CoA + NAD+ <=> 3-Methylbutanoyl-CoA + CO2 + NADH + H+ (R01651, EC 1.2.1.25). Catalysed by 2-oxoisovalerate dehydrogenase E1 component subunit alpha: GNK04_14255.
L-Alanine <=> Pyruvate. L-Alanine + Glyoxylate <=> Pyruvate + Glycine (R00369, EC 2.6.1.-). Catalysed by 2-aminoadipate transaminase: GNK04_17215.
2-(2'-Methylthio)ethylmalic acid <=> 3-(2'-Methylthio)ethylmalic acid (R08620, EC 4.2.1.170). Catalysed by 3-isopropylmalate/(R)-2-methylmalate dehydratase large subunit: leuC.
2-(3'-Methylthio)propylmalic acid <=> 3-(3'-Methylthio)propylmalic acid (R08624, EC 4.2.1.170). Catalysed by 3-isopropylmalate/(R)-2-methylmalate dehydratase large subunit: leuC.
2-(4'-Methylthio)butylmalic acid <=> 3-(4'-Methylthio)butylmalic acid (R08628, EC 4.2.1.170). Catalysed by 3-isopropylmalate/(R)-2-methylmalate dehydratase large subunit: leuC.
2-(5'-Methylthio)pentylmalic acid <=> 3-(5'-Methylthio)pentylmalic acid (R08634, EC 4.2.1.170). Catalysed by 3-isopropylmalate/(R)-2-methylmalate dehydratase large subunit: leuC.
2-(6'-Methylthio)hexylmalic acid <=> 3-(6'-Methylthio)hexylmalic acid (R08641, EC 4.2.1.170). Catalysed by 3-isopropylmalate/(R)-2-methylmalate dehydratase large subunit: leuC.
2-(7'-Methylthio)heptylmalic acid <=> 3-(7'-Methylthio)heptylmalic acid (R08645, EC 4.2.1.170). Catalysed by 3-isopropylmalate/(R)-2-methylmalate dehydratase large subunit: leuC.

Modules complete in this genome:
Valine/isoleucine biosynthesis, pyruvate => valine / 2-oxobutanoate => isoleucine (M00019)
Citrate cycle, first carbon oxidation, oxaloacetate => 2-oxoglutarate (M00010)
Citrate cycle, second carbon oxidation, 2-oxoglutarate => oxaloacetate (M00011)
Leucine biosynthesis, 2-oxoisovalerate => 2-oxoisocaproate (M00432)
